Core_model_1_0_0_alpha (Subasree514/Flux_Simulations): L-arginine biosynthesis III (via N-acetyl-L-citrulline)
Organism: an organism or community that the file does not name
5 reactions.

1. ACETYLGLUTKIN-RXN:Acetylglutamate kinase (ACETYLGLUTKIN_RXN_p), EC 2.7.2.8
   ACETYL-GLU + ATP => N-ACETYL-GLUTAMYL-P + ADP  (plastid)

2. N-ACETYLGLUTPREDUCT-RXN:N-acetyl-γ-glutamyl-phosphate reductase (N_ACETYLGLUTPREDUCT_RXN_p), EC 1.2.1.38
   H+ + N-ACETYL-GLUTAMYL-P + NADPH => NADP + Pi + N-acetyl-L-glutamate 5-semialdehyde  (plastid)

3. ACETYLORNTRANSAM-RXN:Acetylornithine aminotransferase (ACETYLORNTRANSAM_RXN_p), EC 2.6.1.11
   L-Glutamate + N-acetyl-L-glutamate 5-semialdehyde => N-ALPHA-ACETYLORNITHINE + 2-KETOGLUTARATE  (plastid)

4. ARGSUCCINSYN-RXN:argininosuccinate synthetase (ARGSUCCINSYN_RXN_p), EC 6.3.4.5
   L-ASPARTATE + ATP + L-CITRULLINE => PPi + H+ + AMP + L-ARGININO-SUCCINATE  (plastid)

5. ARGSUCCINLYA-RXN:Argininosuccinate lyase (ARGSUCCINLYA_RXN_p), EC 4.3.2.1
   L-ARGININO-SUCCINATE => L-Arginine + Fumarate  (plastid)